A KEGG organism pathway
Organism: Riemerella anatipestifer ATCC 11845 = DSM 15868 (Prokaryotes > Bacteria > Bacteroidota > Riemerella)
Genes are placed on KEGG's reference pathway by orthology. The organism may not use every step.

[Reactions]
  Nitrous oxide => Nitrogen. Nitrogen + 2 Ferricytochrome c + H2O <=> Nitrous oxide + 2 Ferrocytochrome c + 2 H+ (R02804, EC 1.7.2.4). Catalysed by nitrous-oxide reductase: RA0C_1969.
  Nitrite => Ammonia. Ammonia + 2 H2O + 6 Ferricytochrome c <=> Nitrite + 6 Ferrocytochrome c + 6 H+ (R05712, EC 1.7.2.2). Catalysed by nitrite reductase (cytochrome c-552): RA0C_1197; cytochrome c nitrite reductase small subunit: RA0C_1198.

Name of this pathway: Nitrogen cycle - Riemerella anatipestifer ATCC 11845 = DSM 15868
KEGG pathway rai01310
Class: Pathway map
